One subsystem of Path2Models BMID000000141312, a genome-scale metabolic model of Metallosphaera cuprina (strain Ar-4): 50 reactions and 80 genes.
The model assigns no subsystems; reactions are grouped by the KEGG pathway of their KEGG reaction, so a group may be only a fragment of its pathway. Arrows are two-way because the pipeline did not curate directions.

reaction | equation | compartment | EC | gene rule | PMID
ATP:pyruvate 2-O-phosphotransferase | pyruvate + ATP ⇌ H(+) + ADP + phosphoenolpyruvate | intracellular | 2.7.1.40 | pyk [Mcup_0823] or ndk [Mcup_0029] or ppsA [Mcup_0533] or MetaCyc_GHTI_847_MONOMER | -
GTP:pyruvate 2-O-phosphotransferase | H(+) + pyruvate + GTP ⇌ H(+) + GDP(2-) + phosphoenolpyruvate | intracellular | 2.7.1.40 | pyk [Mcup_0823] or ndk [Mcup_0029] | -
2'-Deoxyguanosine 5'-diphosphate:oxidized-thioredoxin 2'-oxidoreductase | thioredoxin + GDP(2-) ⇌ thioredoxin disulfide + H2O + dGDP | intracellular | 1.17.4.1 | MCUP_RS02610 [Mcup_0512] | -
ATP:dGDP phosphotransferase | H(+) + ATP + dGDP ⇌ dGTP(3-) + ADP | intracellular | 2.7.4.6 | ndk [Mcup_0029] or pyk [Mcup_0823] or MetaCyc_GHTI_30_MONOMER | -
Deoxyguanosine 5'-triphosphate:DNA deoxynucleotidyltransferase (DNA-directed) | diphosphate(3-) + DNA ⇌ dGTP(3-) + DNA | intracellular | 2.7.7.7 | MCUP_RS00690 [Mcup_0135] or MCUP_RS01910 [Mcup_0373] or MCUP_RS01935 [Mcup_0378] or MCUP_RS04025 [Mcup_0794] | -
2'-Deoxyguanosine 5'-triphosphate diphosphohydrolase | H2O + dGTP(3-) ⇌ H(+) + diphosphate(3-) + dGMP(2-) | intracellular | 3.5.4.25, 3.6.1.-, 3.6.1.19, 3.6.1.23, 3.6.1.55, 3.6.1.56 | MCUP_RS00430 [Mcup_0082] | -
5-phosphoribosylamine:diphosphate phospho-alpha-D-ribosyltransferase (glutamate-amidating) | H2O + L-glutamine zwitterion + 5-phosphoribosyl diphosphate ⇌ diphosphate(3-) + 5-phosphonato-D-ribosylaminium(1-) + L-glutamate | intracellular | 2.4.2.14 | MCUP_RS01555 [Mcup_0303] or purF [Mcup_0304] or MetaCyc_GHTI_313_MONOMER or MetaCyc_GHTI_314_MONOMER | -
Xanthosine-5'-phosphate:L-glutamine amido-ligase (AMP-forming) | H2O + 5'-xanthylate(2-) + ATP + L-glutamine zwitterion ⇌ 2 H(+) + diphosphate(3-) + GMP(3-) + AMP + L-glutamate | intracellular | 6.3.4.1, 6.3.5.2 | MCUP_RS04385 [Mcup_0869] or MCUP_RS08835 [Mcup_1873] or MetaCyc_GHTI_370_MONOMER or MetaCyc_GHTI_893_MONOMER | -
5'-Phosphoribosylformylglycinamide:L-glutamine amido-ligase (ADP-forming) | H2O + ATP + L-glutamine zwitterion + N(2)-formyl-N(1)-(5-phospho-D-ribosyl)glycinamide(2-) ⇌ H(+) + 2-(Formamido)-N1-(5-prime-phosphoribosyl)acetamidine + ADP + L-glutamate + phosphate | intracellular | 6.3.5.3 | purL [Mcup_0305] or purQ [Mcup_0306] or MetaCyc_GHTI_315_MONOMER or MetaCyc_GHTI_316_MONOMER | -
2-(Formamido)-N1-(5-phosphoribosyl)acetamidine cyclo-ligase (ADP-forming) | H(+) + ATP + 2-(Formamido)-N1-(5-prime-phosphoribosyl)acetamidine ⇌ H(+) + 5-amino-1-(5-phosphonato-D-ribosyl)imidazol-3-ium + ADP + phosphate | intracellular | 6.3.3.1 | purM [Mcup_0301] or MetaCyc_GHTI_311_MONOMER | -
5-amino-1-(5-phospho-D-ribosyl)imidazole:carbon-dioxide ligase (ADP-forming) | 2 H(+) + 5-carboxylatoamino-1-(5-O-phosphonato-D-ribosyl)imidazole(3-) + ADP + phosphate ⇌ ATP + 5-amino-1-(5-phosphonato-D-ribosyl)imidazol-3-ium + bicarbonate | intracellular | 6.3.4.18 | MCUP_RS03985 [Mcup_0785] | -
1-(5-phospho-D-ribosyl)-5-amino-4-imidazolecarboxylate carboxy-lyase | 2 H(+) + 5-amino-1-(5-phosphonato-D-ribosyl)imidazole-4-carboxylate ⇌ CO(2) + 5-amino-1-(5-phosphonato-D-ribosyl)imidazol-3-ium | intracellular | 4.1.1.21 | MetaCyc_GHTI_809_MONOMER or MetaCyc_GHTI_810_MONOMER | -
Urea amidohydrolase | 2 H(+) + urea + H2O ⇌ CO(2) + 2 NH4(+) | intracellular | 3.5.1.5 | ureC [Mcup_0917] or MCUP_RS04610 [Mcup_0918] or MetaCyc_GHTI_941_MONOMER or MetaCyc_GHTI_942_MONOMER | -
ATP:carbamate phosphotransferase | 2 H(+) + carbamoyl phosphate(2-) + ADP ⇌ CO(2) + NH4(+) + ATP | intracellular | 2.7.2.2 | - | -
Xanthosine-5'-phosphate:ammonia ligase (AMP-forming) | 2 H(+) + diphosphate(3-) + GMP(3-) + AMP ⇌ NH4(+) + 5'-xanthylate(2-) + ATP | intracellular | 6.3.4.1, 6.3.5.2 | MCUP_RS04385 [Mcup_0869] or MCUP_RS08835 [Mcup_1873] or MetaCyc_GHTI_893_MONOMER | -
XTP pyrophosphohydrolase | H(+) + diphosphate(3-) + 5'-xanthylate(2-) ⇌ XTP(3-) + H2O | intracellular | 3.6.1.-, 3.6.1.19 | MCUP_RS00430 [Mcup_0082] | -
GTP diphosphohydrolase (diphosphate-forming) | H2O + GTP ⇌ H(+) + diphosphate(3-) + GMP(3-) | intracellular | 3.5.4.25, 3.6.1.19, 3.6.1.55, 3.6.1.8, 3.6.1.9 | MCUP_RS00430 [Mcup_0082] | -
ATP diphosphate-lyase (cyclizing; 3',5'-cyclic-AMP-forming) | ATP ⇌ diphosphate(3-) + 3',5'-cyclic AMP(1-) | intracellular | 4.6.1.1 | cyaB [Mcup_0006] or MetaCyc_GHTI_6_MONOMER | -
ATP:polynucleotide adenylyltransferase | ATP + A 3'-phosphopolynucleotide ⇌ diphosphate(3-) + A 3'-phosphopolynucleotide | intracellular | 2.7.7.19, 2.7.7.48, 2.7.7.6 | MCUP_RS00170 [Mcup_0032] or MCUP_RS00175 [Mcup_0033] or rpoA1 [Mcup_0034] or rpoA2 [Mcup_0035] or MCUP_RS00360 [Mcup_0068] or MCUP_RS09805 [Mcup_0095] or MCUP_RS00735 [Mcup_0144] or MCUP_RS00755 [Mcup_0148] or MCUP_RS02160 [Mcup_0421] or Mcup_0555 or MCUP_RS09475 [Mcup_1994] or MCUP_RS09610 [Mcup_2016] or MCUP_RS01690 [Mcup_0329] or MCUP_RS02170 [Mcup_0423] | -
GTP:RNA guanylyltransferase (DNA-directed) | A 3'-phosphopolynucleotide + GTP ⇌ diphosphate(3-) + A 3'-phosphopolynucleotide | intracellular | 2.7.7.48, 2.7.7.6 | MCUP_RS00170 [Mcup_0032] or MCUP_RS00175 [Mcup_0033] or rpoA1 [Mcup_0034] or rpoA2 [Mcup_0035] or MCUP_RS00360 [Mcup_0068] or MCUP_RS09805 [Mcup_0095] or MCUP_RS00735 [Mcup_0144] or MCUP_RS00755 [Mcup_0148] or MCUP_RS02160 [Mcup_0421] or Mcup_0555 or MCUP_RS09475 [Mcup_1994] or MCUP_RS09610 [Mcup_2016] or MCUP_RS01690 [Mcup_0329] or MCUP_RS02170 [Mcup_0423] | -
Deoxyadenosine 5'-triphosphate:DNA deoxynucleotidyltransferase (DNA-directed) | diphosphate(3-) + DNA ⇌ dATP + DNA | intracellular | 2.7.7.7 | MCUP_RS00690 [Mcup_0135] or MCUP_RS01910 [Mcup_0373] or MCUP_RS01935 [Mcup_0378] or MCUP_RS04025 [Mcup_0794] | -
ATP:dADP phosphotransferase | ATP + dADP ⇌ dATP + ADP | intracellular | 2.7.4.6 | ndk [Mcup_0029] or pyk [Mcup_0823] or MetaCyc_GHTI_30_MONOMER | -
dATP:pyruvate 2-O-phosphotransferase | pyruvate + dATP ⇌ H(+) + dADP + phosphoenolpyruvate | intracellular | 2.7.1.40 | pyk [Mcup_0823] or ndk [Mcup_0029] | -
2'-Deoxyadenosine 5'-diphosphate:oxidized-thioredoxin 2'-oxidoreductase | thioredoxin + ADP ⇌ thioredoxin disulfide + H2O + dADP | intracellular | 1.17.4.1 | MCUP_RS02610 [Mcup_0512] | -
ATP:dAMP phosphotransferase | dADP + ADP ⇌ ATP + dAMP | intracellular | 2.7.4.11, 2.7.4.3 | MCUP_RS09215 [Mcup_1943] | -
dGTP:pyruvate 2-O-phosphotransferase | pyruvate + dGTP(3-) ⇌ H(+) + dGDP + phosphoenolpyruvate | intracellular | 2.7.1.40 | pyk [Mcup_0823] or ndk [Mcup_0029] | -
Inosine 5'-triphosphate pyrophosphohydrolase | H2O + ITP(3-) ⇌ H(+) + diphosphate(3-) + IMP(2-) | intracellular | 3.6.1.-, 3.6.1.19, 3.6.1.8 | MCUP_RS00430 [Mcup_0082] | -
IMP:L-aspartate ligase (GDP-forming) | H(+) + IMP(2-) + L-aspartate(1-) + GTP ⇌ 2 H(+) + GDP(2-) + N(6)-(1,2-dicarboxylatoethyl)-AMP(4-) + phosphate | intracellular | 6.3.4.4 | MCUP_RS00080 [Mcup_0015] or MetaCyc_GHTI_15_MONOMER | -
N6-(1,2-dicarboxyethyl)AMP AMP-lyase (fumarate-forming) | AMP + fumarate(2-) ⇌ N(6)-(1,2-dicarboxylatoethyl)-AMP(4-) | intracellular | 4.3.2.2 | purB [Mcup_0018] or MetaCyc_GHTI_18_MONOMER | -
ATP:GDP phosphotransferase | H(+) + GTP + ADP ⇌ ATP + GDP(2-) | intracellular | 2.7.4.6, 2.7.4.8 | ndk [Mcup_0029] or pyk [Mcup_0823] or MetaCyc_GHTI_30_MONOMER | -
GTP phosphohydrolase | H(+) + H2O + GTP ⇌ H(+) + GDP(2-) + phosphate | intracellular | 3.6.1.15, 3.6.1.3, 3.6.1.5, 3.6.5.-, 3.6.5.1, 3.6.5.2, 3.6.5.3, 3.6.5.4, 3.6.5.5, 3.6.5.6, 3.6.5.n1 | MetaCyc_GHTI_1077_MONOMER or MetaCyc_GHTI_456_MONOMER | -
2'-Deoxyinosine-5'-triphosphate pyrophosphohydrolase | dITP + H2O ⇌ H(+) + diphosphate(3-) + dIMP | intracellular | 3.6.1.-, 3.6.1.19 | MCUP_RS00430 [Mcup_0082] | -
GTP diphosphate-lyase (cyclizing; 3',5'-cyclic-GMP-forming) | diphosphate(3-) + 3',5'-cyclic GMP(1-) ⇌ GTP | intracellular | 4.6.1.1, 4.6.1.2 | cyaB [Mcup_0006] | -
ATP:sulfate adenylyltransferase | H(+) + ATP + sulfate ⇌ diphosphate(3-) + adenosine 5'-phosphosulfate | intracellular | 2.7.7.4 | MetaCyc_GHTI_42_MONOMER | -
5-Phospho-D-ribosylamine:glycine ligase (ADP-forming) | H(+) + N(1)-(5-phospho-D-ribosyl)glycinamide(1-) + ADP + phosphate ⇌ glycine + ATP + 5-phosphonato-D-ribosylaminium(1-) | intracellular | 6.3.4.13 | purD [Mcup_0302] or MetaCyc_GHTI_312_MONOMER | -
ATP:D-ribose-5-phosphate diphosphotransferase | H(+) + AMP + 5-phosphoribosyl diphosphate ⇌ ATP + D-ribose 5-phosphate | intracellular | 2.7.6.1 | prs [Mcup_0443] or MetaCyc_GHTI_457_MONOMER | -
D-Ribose 1,5-phosphomutase | alpha-D-ribose 1-phosphate(2-) ⇌ D-ribose 5-phosphate | intracellular | 5.4.2.2, 5.4.2.7 | glmM [Mcup_1849] | -
ADP-ribose ribophosphohydrolase | H2O + ADP-D-ribose ⇌ 2 H(+) + AMP + D-ribose 5-phosphate | intracellular | 3.6.1.-, 3.6.1.13, 3.6.1.21, 3.6.1.53 | MCUP_RS06425 [Mcup_1374] | -
1-(5'-Phosphoribosyl)-5-amino-4-(N-succinocarboxamide)-imidazole AMP-lyase | (2S)-2-[5-amino-1-(5-O-phosphonato-beta-D-ribosyl)imidazole-4-carboxamido]succinate ⇌ 5-amino-1-(5-phospho-D-ribosyl)imidazole-4-carboxamide(2-) + fumarate(2-) | intracellular | 4.3.2.2 | purB [Mcup_0018] or MetaCyc_GHTI_18_MONOMER | -
5-formaminoimidazole-4-carboxamide-1-beta-D-ribofuranosyl 5'-monophosphate synthetase | ATP + 5-amino-1-(5-phospho-D-ribosyl)imidazole-4-carboxamide(2-) + formate ⇌ 5-formamido-1-(5-phospho-D-ribosyl)imidazole-4-carboxamide(2-) + ADP + phosphate | intracellular | 6.3.4.- | MCUP_RS00085 [Mcup_0016] or MCUP_RS00090 [Mcup_0017] or MetaCyc_GHTI_17_MONOMER | -
10-Formyltetrahydrofolate:5'-phosphoribosyl-5-amino-4-imidazolecarboxamide formyltransferase | 10-formyltetrahydrofolate(2-) + 5-amino-1-(5-phospho-D-ribosyl)imidazole-4-carboxamide(2-) ⇌ 5-formamido-1-(5-phospho-D-ribosyl)imidazole-4-carboxamide(2-) + (6S)-5,6,7,8-tetrahydrofolate | intracellular | 2.1.2.3 | MCUP_RS00085 [Mcup_0016] or MCUP_RS00090 [Mcup_0017] or purT [Mcup_1561] | -
10-Formyltetrahydrofolate:5'-phosphoribosylglycinamide formyltransferase | H(+) + N(2)-formyl-N(1)-(5-phospho-D-ribosyl)glycinamide(2-) + (6S)-5,6,7,8-tetrahydrofolate ⇌ 10-formyltetrahydrofolate(2-) + N(1)-(5-phospho-D-ribosyl)glycinamide(1-) | intracellular | 2.1.2.2 | purT [Mcup_1561] | -
1-(5-Phosphoribosyl)-5-amino-4-carboxyimidazole:L-aspartate ligase (ADP-forming) | H(+) + (2S)-2-[5-amino-1-(5-O-phosphonato-beta-D-ribosyl)imidazole-4-carboxamido]succinate + ADP + phosphate ⇌ ATP + L-aspartate(1-) + 5-amino-1-(5-phosphonato-D-ribosyl)imidazole-4-carboxylate | intracellular | 6.3.2.6 | MCUP_RS01580 [Mcup_0308] or MetaCyc_GHTI_318_MONOMER | -
5-carboxyamino-1-(5-phospho-D-ribosyl)imidazole carboxymutase | 5-amino-1-(5-phosphonato-D-ribosyl)imidazole-4-carboxylate ⇌ 5-carboxylatoamino-1-(5-O-phosphonato-D-ribosyl)imidazole(3-) | intracellular | 5.4.99.18 | purE [Mcup_0786] | -
ATP:ADP phosphatransferase | ATP + ADP ⇌ ATP + ADP | intracellular | 2.4.2.12, 2.7.4.6, 3.6.4.10 | ndk [Mcup_0029] or pyk [Mcup_0823] | -
ATP:AMP phosphotransferase | AMP + ATP ⇌ 2 ADP | intracellular | 2.7.4.3 | MCUP_RS09215 [Mcup_1943] or MetaCyc_GHTI_1974_MONOMER | -
ATP:IDP phosphotransferase | H(+) + ATP + IDP ⇌ ITP(3-) + ADP | intracellular | 2.7.4.6 | ndk [Mcup_0029] | -
guanosine 3'-diphosphate 5'-triphosphate 5'-phosphohydrolase | 2 H(+) + guanosine 3',5'-bis(diphosphate) + phosphate ⇌ H(+) + guanosine 3'-diphosphate 5'-triphosphate + H2O | intracellular | 3.6.1.11, 3.6.1.40 | MCUP_RS05615 [Mcup_1197] | -
ATP:dIDP phosphotransferase | dIDP + ATP ⇌ dITP + ADP | intracellular | 2.7.4.6 | ndk [Mcup_0029] | -
ATP phosphohydrolase | H2O + ATP ⇌ H(+) + ADP + phosphate | intracellular | 3.6.3.6 | MCUP_RS01865 [Mcup_0364] or MCUP_RS01875 [Mcup_0366] or MCUP_RS01880 [Mcup_0367] or MCUP_RS01885 [Mcup_0368] or MCUP_RS01890 [Mcup_0369] or MCUP_RS01895 [Mcup_0370] or MCUP_RS01900 [Mcup_0371] or MetaCyc_GHTI_369_MONOMER or MetaCyc_GHTI_1410_MONOMER | -

Subsystem: Purine metabolism